Glycine, serine, alanine, and threonine metabolism in Staphylococcus aureus M1188
Subsystem of AGORA2 Staphylococcus aureus M1188, a genome-scale metabolic model of Staphylococcus aureus M1188, version 2.01. It holds 22 reactions and 23 genes.

1. aspartate kinase, irreversible
   L-aspartate + ATP -> 4-Phospho-L-aspartate + ADP  (cytosol)
   Genes: 1158473.3.787.peg or 1158473.3.852.peg

2. aspartate-semialdehyde dehydrogenase, EC 1.2.1.11
   L-Aspartate 4-semialdehyde + NADP+ + phosphate <-> 4-Phospho-L-aspartate + H+ + NADPH  (cytosol)
   Genes: 1158473.3.853_2.peg

3. choline dehydrogenase, EC 1.1.1.-, 1.1.1.1
   Choline + NAD+ -> betaine aldehyde + H+ + NADH  (cytosol)
   Genes: U71_RS14680

4. betaine-aldehyde dehydrogenase, EC 1.2.1.8
   betaine aldehyde + H2O + NAD+ -> glycine betaine + 2 H+ + NADH  (cytosol)
   Genes: U71_RS14685

5. betaine-aldehyde dehydrogenase, EC 1.2.1.8
   betaine aldehyde + H2O + NADP+ -> glycine betaine + 2 H+ + NADPH  (cytosol)
   Genes: U71_RS14685

6. glycerate dehydrogenase, EC 1.1.1.29
   H+ + 3-hydroxypyruvate + NADH <-> D-glycerate + NAD+  (cytosol)
   Genes: U71_RS13175 or U71_RS06035

7. Glycerate dehydrogenase (NADP), EC 1.1.1.79, 1.1.1.81
   H+ + 3-hydroxypyruvate + NADPH <-> D-glycerate + NADP+  (cytosol)
   Genes: U71_RS06035 or U71_RS13175

8. homoserine dehydrogenase (NADH), EC 1.1.1.3
   L-homoserine + NAD+ <-> L-Aspartate 4-semialdehyde + H+ + NADH  (cytosol)
   Genes: 1158473.3.788.peg

9. homoserine dehydrogenase (NADPH), EC 1.1.1.3
   L-homoserine + NADP+ <-> L-Aspartate 4-semialdehyde + H+ + NADPH  (cytosol)
   Genes: 1158473.3.788.peg

10. homoserine kinase, EC 2.7.1.39
   ATP + L-homoserine -> ADP + H+ + O-phosphonato-L-homoserine(2-)  (cytosol)
   Genes: 1158473.3.790_6.peg

11. Threonine Synthase, EC 4.2.3.1
   H2O + O-phosphonato-L-homoserine(2-) -> phosphate + L-threonine  (cytosol)
   Genes: 1158473.3.789.peg

12. Threonine aldolase
   L-threonine -> Acetaldehyde + Glycine  (cytosol)
   Genes: 1158473.3.776.peg

13. glycine-cleavage complex, EC 1.4.4.2
   Glycine + H+ + Lipoylprotein -> S-Aminomethyldihydrolipoylprotein + CO2  (cytosol)
   Genes: U71_RS09325 or U71_RS09330

14. glycine cleavage complex, EC 2.1.2.10
   S-Aminomethyldihydrolipoylprotein + 5,6,7,8-Tetrahydrofolate -> Dihydrolipolprotein + 5,10-Methylenetetrahydrofolate + Ammonium  (cytosol)
   Genes: U71_RS09335 and U71_RS05550

15. glycine-cleavage complex, EC 1.8.1.4
   Dihydrolipolprotein + NAD+ -> H+ + Lipoylprotein + NADH  (cytosol)
   Genes: (unknown gene and U71_RS05550) or (U71_RS09330 and U71_RS05550 and U71_RS09325)

16. Glycine Hydroxymethyltransferase, Reversible, EC 2.1.2.1
   L-serine + 5,6,7,8-Tetrahydrofolate <-> Glycine + H2O + 5,10-Methylenetetrahydrofolate  (cytosol)
   Genes: 1158473.3.1616.peg

17. glycine C-acetyltransferase irreversible
   Acetyl-CoA + Glycine -> L-2-amino-3-oxobutanoic acid + CoA  (cytosol)
   Genes: 1158473.3.35_4.peg

18. L-threonine dehydrogenase, EC 1.1.1.103
   NAD+ + L-threonine -> L-2-amino-3-oxobutanoic acid + H+ + NADH  (cytosol)
   Genes: 1158473.3.38.peg

19. L-Threonine Deaminase, EC 4.3.1.19
   L-threonine -> 2-Oxobutanoate + Ammonium  (cytosol)
   Genes: 1158473.3.1564_3.peg or 1158473.3.896_2.peg

20. 3-Phospho-D-glycerateNAD+ 2-oxidoreductase, EC 1.1.1.95
   3-Phospho-D-glycerate + NAD+ <-> 3-phosphonatooxypyruvate(3-) + H+ + NADH  (cytosol)
   Genes: U71_RS10255

21. Phosphoserine Transaminase, EC 2.6.1.52
   3-phosphonatooxypyruvate(3-) + L-glutamate -> 2-Oxoglutarate + O-Phospho-L-serine  (cytosol)
   Genes: 1158473.3.1247_3.peg

22. Phosphoserine Phosphatase (L-Serine), EC 3.1.3.3
   H2O + O-Phospho-L-serine -> phosphate + L-serine  (cytosol)
   Genes: 1158473.3.1249_4.peg

Genes: 1158473.3.853_2.peg, 1158473.3.787.peg, 1158473.3.852.peg, U71_RS14685, U71_RS14680, U71_RS09325, U71_RS09330, U71_RS09335, U71_RS05550, 1158473.3.1616.peg, 1158473.3.35_4.peg, U71_RS13175, U71_RS06035, 1158473.3.788.peg, 1158473.3.790_6.peg, U71_RS10255, 1158473.3.1247_3.peg, 1158473.3.1249_4.peg, 1158473.3.776.peg, 1158473.3.38.peg, 1158473.3.1564_3.peg, 1158473.3.896_2.peg, 1158473.3.789.peg